A KEGG organism pathway
Organism: Mycobacterium tuberculosis CDC1551 (Prokaryotes > Bacteria > Actinomycetota > Mycobacterium)
Genes are placed on KEGG's reference pathway by orthology. The organism may not use every step.

[Genes]
- pcrA (MT0976): ATP-dependent helicase PcrA [K03657; EC 5.6.2.4]
- MT3291: ATP-dependent DNA helicase [K03657; EC 5.6.2.4]
- MT3295: helicase, UvrD/Rep family [K03657; EC 5.6.2.4]
- xseA (MT1139): exodeoxyribonuclease, large subunit [K03601; EC 3.1.11.6]
- xseB (MT1138): exodeoxyribonuclease, small subunit [K03602; EC 3.1.11.6]
- ssb (MT0060): single-strand binding protein [K03111]
- hypothetical protein (MT2553): single-strand DNA binding protein [K03111]
- dnaE (MT1598): DNA polymerase III, alpha subunit [K02337; EC 2.7.7.7]
- dnaN (MT0002): DNA polymerase III, beta subunit [K02338; EC 2.7.7.7]
- dnaZX (MT3824): DNA polymerase III, gamma and tau subunits [K02343; EC 2.7.7.7]
- hypothetical protein (MT2486): conserved hypothetical protein [K02340; EC 2.7.7.7]
- holB (MT3747): DNA polymerase III, delta' subunit [K02341; EC 2.7.7.7]
- hypothetical protein (MT2247): DNA polymerase III, epsilon subunit, putative [K02342; EC 2.7.7.7]
- dnaQ (MT3814): DNA polymerase III, epsilon subunit [K02342; EC 2.7.7.7]
- lig (MT3094): DNA ligase [K01972; EC 6.5.1.2]

The pathway described above: Mismatch repair - Mycobacterium tuberculosis CDC1551
KEGG pathway mtc03430
Class: Genetic Information Processing > Replication and repair
